One subsystem of AGORA2 Blautia torques ERR1022304, a genome-scale metabolic model of Blautia torques ERR1022304, version 2.01: 6 reactions.

- CO2 + CoA + Reduced ferredoxin + Methylcorrinoid iron sulfur protein -> Acetyl-CoA + Corrinoid Iron sulfur protein + Oxidized ferredoxin + H2O + H+ in the cytosol. CODH/Acetyl-CoA synthase (Wood-Ljundahl) (EC 2.3.1.169), no gene assigned.
- 5-Methyltetrahydrofolate + Corrinoid Iron sulfur protein <-> Methylcorrinoid iron sulfur protein + 5,6,7,8-Tetrahydrofolate in the cytosol. Methyltetrahydrofolate:corrinoid/iron-sulfur protein methyltransferase (MeTr) (EC 2.1.1.258), no gene assigned.
- CO2 + Reduced ferredoxin <-> Oxidized ferredoxin + Formate + H+ in the cytosol. Formate Dehydrogenase(Ferredoxin dependent), no gene assigned.
- Reduced ferredoxin + H+ + NADPH <-> Oxidized ferredoxin + 2 Hydrogen + NADP+ in the cytosol. Ferredoxin NADPH linked hydrogenase, no gene assigned.
- Reduced ferredoxin + H+ + NADH <-> Oxidized ferredoxin + 2 Hydrogen + NAD+ in the cytosol. Ferredoxin NADH linked hydrogenase, no gene assigned.
- Oxidized ferredoxin + 3 H+ + 5,10-Methylenetetrahydrofolate + 2 NADH <-> 5-Methyltetrahydrofolate + Reduced ferredoxin + 2 NAD+ in the cytosol. 5,10-methylenetetrahydrofolate reductase (Ferredoxin) Electron bifurcating (EC 1.5.7.1), no gene assigned.

Subsystem: Wood-Ljungdahl Pathway